One subsystem of Path2Models BMID000000141521, a genome-scale metabolic model of Bacillus subtilis subsp. spizizenii (strain TU-B-10): 4 reactions and 6 genes.
The model assigns no subsystems; reactions are grouped by the KEGG pathway of their KEGG reaction, so a group may be only a fragment of its pathway. Arrows are two-way because the pipeline did not curate directions.

1. (S)-3-Hydroxybutanoyl-CoA hydro-lyase, EC 4.2.1.-, 4.2.1.116, 4.2.1.17, 4.2.1.55
   H2O + crotonoyl-CoA(4-) <=> (S)-3-hydroxybutanoyl-CoA(4-)  (intracellular)
   Genes: GYO_RS36330

2. (S)-3-Hydroxybutanoyl-CoA:NADP+ oxidoreductase, EC 1.1.1.157, 1.1.1.35
   H(+) + acetoacetyl-CoA(4-) + NADPH <=> (S)-3-hydroxybutanoyl-CoA(4-) + NADP(+)  (intracellular)
   Genes: GYO_RS34280 or GYO_RS38665

3. Acetyl-CoA:acetyl-CoA C-acetyltransferase, EC 2.3.1.16, 2.3.1.9
   CoA + acetoacetyl-CoA(4-) <=> 2 acetyl-CoA(4-)  (intracellular)
   Genes: GYO_RS28015 or mmgA

4. R03966, EC 5.3.2.-, 5.3.2.6
   (3E)-2-oxohex-3-enedioate <=> (3E)-2-oxohex-3-enedioate  (intracellular)
   Genes: thmT

Genes: GYO_RS36330, GYO_RS28015, mmgA, GYO_RS34280, GYO_RS38665, thmT

Subsystem: Benzoate degradation